iLF82_1304 (pascalaldo/bigg_models_data): Cofactor and Prosthetic Group Biosynthesis (part 2 of 2)
Organism: an organism or community that the file does not name
228 reactions and 180 genes.

reaction | equation | compartment | EC | gene rule | PMID
UPPDC1: uroporphyrinogen decarboxylase (uroporphyrinogen III) | 4 H+ + Uroporphyrinogen III => 4 CO2 + Coproporphyrinogen III | cytosol | 4.1.1.37 | LF82_0979 | -
CPPPGO: coproporphyrinogen oxidase (O2 required) | O2 + Coproporphyrinogen III + 2 H+ => 2 CO2 + 2 H2O + Protoporphyrinogen IX | cytosol | 1.3.3.3 | LF82_0980 | -
PPPGO: protoporphyrinogen oxidase (aerobic) | 1.5 O2 + Protoporphyrinogen IX => 3 H2O + Protoporphyrin | cytosol | 1.3.3.4 | LF82_0981 | -
PPPGO3: protoporphyrinogen oxidase (anaerobic) | 3 Fumarate + Protoporphyrinogen IX => 3 Succinate + Protoporphyrin | cytosol | 1.3.3.4 | LF82_0981 | -
CPPPGO2: Oxygen Independent coproporphyrinogen-III oxidase | 2 S-Adenosyl-L-methionine + Coproporphyrinogen III => 2 CO2 + 2 L-Methionine + 2 5'-Deoxyadenosine + Protoporphyrinogen IX | cytosol | 1.3.98.3, 1.3.99.22 | LF82_0984 | -
OHPBAT: O-Phospho-4-hydroxy-L-threonine:2-oxoglutarate aminotransferase | 2-Oxo-3-hydroxy-4-phosphobutanoate + L-Glutamate <=> O-Phospho-4-hydroxy-L-threonine + 2-Oxoglutarate | cytosol | 2.6.1.52 | LF82_2117 | -
SEPHCHCS: 2-succinyl-5-enolpyruvyl-6-hydroxy-3-cyclohexene-1-carboxylate synthase | H+ + Isochorismate + 2-Oxoglutarate => CO2 + 2-succinyl-5-enolpyruvyl-6-hydroxy-3-cyclohexene-1-carboxylate | cytosol | 2.2.1.9 | LF82_1313 | -
SHCHCS3: 2-succinyl-6-hydroxy-2,4-cyclohexadiene 1-carboxylate synthase | 2-succinyl-5-enolpyruvyl-6-hydroxy-3-cyclohexene-1-carboxylate => 2-Succinyl-6-hydroxy-2,4-cyclohexadiene-1-carboxylate + Pyruvate | cytosol | 4.2.99.20 | LF82_3047 | -
SUCBZS: O-succinylbenzoate-CoA synthase | 2-Succinyl-6-hydroxy-2,4-cyclohexadiene-1-carboxylate => o-Succinylbenzoate + H2O | cytosol | 4.2.1.113 | LF82_1312 | -
SUCBZL: o-succinylbenzoate-CoA ligase | o-Succinylbenzoate + ATP + CoA => AMP + Diphosphate + O-Succinylbenzoyl-CoA | cytosol | 6.2.1.26 | LF82_1314 | -
DHNCOAS: 1,4-dihydroxy-2-napthoyl-CoA synthase | O-Succinylbenzoyl-CoA + H+ => 1,4-dihydroxy-2-napthoyl-CoA + H2O | cytosol | - | LF82_1311 | -
DHNCOAT: 1,4-dihydroxy-2-napthoyl-CoA thioesterase | H2O + 1,4-dihydroxy-2-napthoyl-CoA => H+ + 1,4-Dihydroxy-2-naphthoate + CoA | cytosol | - | LF82_2608 | -
NPHS: naphthoate synthase | O-Succinylbenzoyl-CoA => 1,4-Dihydroxy-2-naphthoate + CoA | cytosol | 4.1.3.36 | LF82_1311 | -
4HTHRS: 4-Hydroxy-L-threonine synthase | O-Phospho-4-hydroxy-L-threonine + H2O => 4-Hydroxy-L-threonine + Phosphate | cytosol | 4.2.3, 4.2.3.1 | LF82_2261 | -
4HTHRK: 4-Hydroxy-L-threonine kinase | 4-Hydroxy-L-threonine + ATP => O-Phospho-4-hydroxy-L-threonine + ADP + H+ | cytosol | 2.7.1 | LF82_2260 | -
AMPMS2: 4-amino-2-methyl-5-phosphomethylpyrimidine synthetase | H2O + NAD+ + 5-amino-1-(5-phospho-D-ribosyl)imidazole => 4-Amino-2-methyl-5-phosphomethylpyrimidine + 3 H+ + 2 Formate + NADH | cytosol | - | LF82_2246 | -
PMPK: phosphomethylpyrimidine kinase | 4-Amino-2-methyl-5-phosphomethylpyrimidine + ATP => 2-Methyl-4-amino-5-hydroxymethylpyrimidine diphosphate + ADP | cytosol | 2.7.4.7 | LF82_2247 | -
2MAHMP: 2-Methyl-4-amino-5-hydroxymethylpyrimidine diphosphatase | 2-Methyl-4-amino-5-hydroxymethylpyrimidine diphosphate + H2O => 4-Amino-2-methyl-5-phosphomethylpyrimidine + Phosphate + H+ | cytosol | - | LF82_0340 or LF82_1536 | -
ASP1DC: aspartate 1-decarboxylase | L-Aspartate + H+ => CO2 + beta-Alanine | cytosol | 4.1.1.11, 4.1.1.15 | LF82_1594 | -
PANTS: pantothenate synthase | ATP + beta-Alanine + (R)-Pantoate => (R)-Pantothenate + AMP + Diphosphate + H+ | cytosol | 6.3.2.1 | LF82_1593 | -
PNTK: pantothenate kinase | (R)-Pantothenate + ATP => H+ + ADP + D-4'-Phosphopantothenate | cytosol | 2.7.1.33 | LF82_0330 | -
PPNCL2: phosphopantothenate-cysteine ligase | L-Cysteine + D-4'-Phosphopantothenate + CTP => Diphosphate + H+ + N-((R)-4-Phosphopantothenoyl)-L-cysteine + CMP | cytosol | 6.3.2.5 | LF82_0470 | -
PPCDC: phosphopantothenoylcysteine decarboxylase | H+ + N-((R)-4-Phosphopantothenoyl)-L-cysteine => CO2 + Pantetheine 4'-phosphate | cytosol | 4.1.1.36 | LF82_0470 | -
PTPATi: pantetheine-phosphate adenylyltransferase | Pantetheine 4'-phosphate + H+ + ATP => Diphosphate + Dephospho-CoA | cytosol | 2.7.7.3 | LF82_0331 | -
DPCOAK: dephospho-CoA kinase | ATP + Dephospho-CoA => ADP + H+ + CoA | cytosol | 2.7.1.24 | LF82_0332 | -
TPRDCOAS: triphosphoribosyl-dephospho-CoA synthase | Dephospho-CoA + ATP => 2'-(5''-triphosphoribosyl)-3'-dephospho-CoA + Adenine | cytosol | 2.4.2.52 | LF82_0311 | -
ASPO3: L-aspartate oxidase | Ubiquinone-8 + L-Aspartate => Iminoaspartate + H+ + Ubiquinol-8 | cytosol | - | LF82_1433 | -
QULNS: quinolinate synthase | Iminoaspartate + Dihydroxyacetone phosphate => Quinolinate + 2 H2O + Phosphate | cytosol | 2.5.1.72 | LF82_1432 | -
NNDPR: nicotinate-nucleotide diphosphorylase (carboxylating) | Quinolinate + 5-Phospho-alpha-D-ribose 1-diphosphate + 2 H+ => CO2 + Diphosphate + Nicotinate D-ribonucleotide | cytosol | 2.4.2.19 | LF82_1434 | -
NNDMBRT: Nicotinate-nucleotide dimethylbenzimidazole phosphoribosyltransferase | Nicotinate D-ribonucleotide + 5,6-Dimethylbenzimidazole => H+ + Nicotinate + N1-(5-Phospho-alpha-D-ribosyl)-5,6-dimethylbenzimidazole | cytosol | 2.4.2.21 | LF82_0336 | -
RZ5PP: alpha-ribazole 5-phosphate phosphatase | H2O + N1-(5-Phospho-alpha-D-ribosyl)-5,6-dimethylbenzimidazole => N1-(alpha-D-ribosyl)-5,6-dimethylbenzimidazole + Phosphate | cytosol | 3.1.3.73 | LF82_0334 | -
ADOCBLS: Adenosylcobalamin 5'-phosphate synthase | Adenosine-GDP-cobinamide + N1-(alpha-D-ribosyl)-5,6-dimethylbenzimidazole => GMP + H+ + Adenosylcobalamin | cytosol | 2.7.8.26 | LF82_0335 | -
CBLAT: cob(I)alamin adenosyltransferase | H+ + Cob(I)alamin + ATP <=> Inorganic triphosphate + Adenosylcobalamin | cytosol | 2.5.1.17 | LF82_0253 | -
CBIAT: Cobinamide adenyltransferase | Cobinamide + H+ + ATP <=> Inorganic triphosphate + Adenosyl cobinamide | cytosol | 2.5.1.17 | LF82_0253 | -
ADOCBIK: Adenosyl cobinamide kinase | Adenosyl cobinamide + ATP => Adenosyl cobinamide phosphate + H+ + ADP | cytosol | 2.7.1.156 | LF82_0337 | -
ACBIPGT: Adenosyl cobinamide phosphate guanyltransferase | Adenosyl cobinamide phosphate + GTP + H+ => Adenosine-GDP-cobinamide + Diphosphate | cytosol | 2.7.7.62 | LF82_0337 | -
ADOCBLPS: Adenosylcobalamin phosphate synthase | Adenosine-GDP-cobinamide + N1-(5-Phospho-alpha-D-ribosyl)-5,6-dimethylbenzimidazole => GMP + Adenosylcobalamin-phosphate + H+ | cytosol | - | LF82_0335 | -
ADOCBLPP: Adenosylcobalamin phosphate phosphatase | Adenosylcobalamin-phosphate [cytosol] + H2O [periplasm] => Adenosylcobalamin [cytosol] + Phosphate [periplasm] | several | - | LF82_0334 | -
NAMNPP: nicotinic acid mononucleotide pyrophosphorylase | H2O + 5-Phospho-alpha-D-ribose 1-diphosphate + Nicotinate + ATP => Diphosphate + Nicotinate D-ribonucleotide + Phosphate + ADP | cytosol | 6.3.4.21 | LF82_1677 | -
ASPO4: L-aspartate oxidase | L-Aspartate + Menaquinone 8 => Menaquinol 8 + H+ + Iminoaspartate | cytosol | - | LF82_1433 | -
ASPO5: L-aspartate oxidase | L-Aspartate + Fumarate => H+ + Iminoaspartate + Succinate | cytosol | 1.5.99 | LF82_1433 | -
ASPO6: L-aspartate oxidase | O2 + L-Aspartate => Hydrogen peroxide + Iminoaspartate + H+ | cytosol | 1.4.3.16 | LF82_1433 | -
CHRPL: Chorismate pyruvate lyase | chorismate => Pyruvate + 4-Hydroxybenzoate | cytosol | 4.1.3.40 | LF82_2348 | -
CPMPS: cyclic pyranopterin monophosphate synthase | GTP + H2O => Diphosphate + cyclic pyranopterin monophosphate | cytosol | 4.1.99.18 | LF82_1365 and LF82_1367 | -
DB4PS: 3,4-Dihydroxy-2-butanone-4-phosphate synthase | D-Ribulose 5-phosphate => Formate + 3,4-dihydroxy-2-butanone 4-phosphate + H+ | cytosol | 4.1.99.12 | LF82_1878 | -
RBFSa: riboflavin synthase | 4-(1-D-Ribitylamino)-5-aminouracil + 3,4-dihydroxy-2-butanone 4-phosphate => 2 H2O + 6,7-Dimethyl-8-(1-D-ribityl)lumazine + Phosphate | cytosol | 2.5.1.78, 2.5.1.9 | LF82_1879 | -
RBFSb: riboflavin synthase | 2 6,7-Dimethyl-8-(1-D-ribityl)lumazine => 4-(1-D-Ribitylamino)-5-aminouracil + Riboflavin | cytosol | 2.5.1.9 | LF82_1881 | -
FLVR: flavin reductase | NADPH + Riboflavin + H+ => Reduced riboflavin + NADP+ | cytosol | 1.5.1.30, 1.5.1.41 | LF82_0736 or (LF82_0416 and LF82_0417) | -
FLVRx: flavin reductase (NAD) | Riboflavin + NADH + H+ => NAD+ + Reduced riboflavin | cytosol | 1.5.1.36, 1.5.1.41 | LF82_0736 | -
RBFK: riboflavin kinase | Riboflavin + ATP => FMN + H+ + ADP | cytosol | 2.7.1.26 | LF82_1882 | -
FMNAT: FMN adenylyltransferase | FMN + H+ + ATP => Diphosphate + FAD | cytosol | 2.7.7.2 | LF82_1882 | -
FMNRx: FMN reductase | FMN + H+ + NADH => NAD+ + Reduced FMN | cytosol | 1.5.1.-, 1.5.1.36, 1.5.1.39 | LF82_2192 or LF82_0736 | -
FMNRx2: FMN reductase | NADPH + FMN + H+ => Reduced FMN + NADP+ | cytosol | 1.5.1.-, 1.5.1.38, 1.5.1.39 | LF82_0736 or LF82_2192 or (LF82_0416 and LF82_0417) | -
DHBSH: 2,3-dihydroxybenzoylserine hydrolase | H2O + 2,3-dihydroxybenzoylserine => 2,3-Dihydroxybenzoate + L-Serine | cytosol | - | - | -
DHBD: 2,3-dihydro-2,3-dihydroxybenzoate dehydrogenase | NAD+ + 2,3-Dihydro-2,3-dihydroxybenzoate <=> 2,3-Dihydroxybenzoate + H+ + NADH | cytosol | 1.3.1.28 | LF82_0563 | -
DHBS: 2,3-dihydroxybenzoate adenylate synthase | 2,3-Dihydroxybenzoate + H+ + ATP => (2,3-Dihydroxybenzoyl)adenylate + Diphosphate | cytosol | 2.7.7.58 | LF82_0567 | -
ENTCS: enterochelin synthase | 3 L-seryl-AMP + 3 (2,3-Dihydroxybenzoyl)adenylate => 6 AMP + Enterochelin + 9 H+ | cytosol | - | LF82_0566 | -
SERASr: (L-seryl)adenylate synthase | L-Serine + H+ + ATP <=> Diphosphate + L-seryl-AMP | cytosol | - | LF82_0568 | -
DXYLK: 1-Deoxy-D-xylulose kinase | 1-deoxy-D-xylulose + ATP => 1-deoxy-D-xylulose 5-phosphate + H+ + ADP | cytosol | 2.7.1 | LF82_2454 | -
E4PD: Erythrose 4-phosphate dehydrogenase | H2O + D-Erythrose 4-phosphate + NAD+ <=> 2 H+ + NADH + 4-Phospho-D-erythronate | cytosol | 1.2.1.72 | LF82_0573 or LF82_0801 | -
PERD: Erythronate 4-phosphate (4per) dehydrogenase | NAD+ + 4-Phospho-D-erythronate <=> NADH + H+ + 2-Oxo-3-hydroxy-4-phosphobutanoate | cytosol | 1.1.1.290 | LF82_1606 | -
FADRx: FAD reductase | H+ + NADH + FAD => NAD+ + FADH2 | cytosol | 1.5.1.36, 1.5.1.37, 1.5.1.45 | LF82_0736 | -
FADRx2: FAD reductase | NADPH + H+ + FAD => FADH2 + NADP+ | cytosol | 1.5.1.30, 1.5.1.45 | LF82_0416 and LF82_0417 | -
GDPDPK: GDP diphosphokinase | GDP + ATP => AMP + Guanosine 3',5'-bis(diphosphate) + H+ | cytosol | 2.7.6.5 | LF82_1845 or LF82_2165 | -
PPGPPDP: guanosine-3',5'-bis(diphosphate) 3'-diphosphatase | H2O + Guanosine 3',5'-bis(diphosphate) => Diphosphate + GDP | cytosol | 3.1.7.2 | LF82_2165 | -
GTHRDHpp: glutathione hydralase (periplasmic) | H2O + Reduced glutathione => L-Glutamate + Cys-Gly | periplasm | 3.4.19, 3.4.19.13 | LF82_0824 | -
GTPCI: GTP cyclohydrolase I | GTP + H2O => 2-Amino-4-hydroxy-6-(erythro-1,2,3-trihydroxypropyl)dihydropteridine triphosphate + Formate + H+ | cytosol | 3.5.4.16 | LF82_0725 | -
CPH4S: 6-carboxy-5,6,7,8-tetrahydropterin synthase | 2-Amino-4-hydroxy-6-(erythro-1,2,3-trihydroxypropyl)dihydropteridine triphosphate + H2O => Inorganic triphosphate + 6-carboxy-5,6,7,8-tetrahydropterin + H+ + Acetaldehyde | cytosol | 4.1.2.50 | LF82_2179 | -
CDGS: 7-deaza-7-carboxyguanine synthase | 6-carboxy-5,6,7,8-tetrahydropterin + H+ => Ammonium + 7-deaza-7-carboxyguanine | cytosol | 4.3.99.3 | - | -
CCGS: 7-cyano-7-carbaguanine synthase | Ammonium + 7-deaza-7-carboxyguanine + ATP => H2O + Phosphate + H+ + ADP + 7-cyano-7-carbaguanine | cytosol | 6.3.4.20 | LF82_1805 | -
CDGR: 7-cyano-7-deazaguanine reductase | 2 NADPH + 3 H+ + 7-cyano-7-carbaguanine => 7-aminomethyl-7-deazaguanine + 2 NADP+ | cytosol | 1.7.1.13 | LF82_1806 | -
DHPTPE: dihydroneopterin triphosphate 2'-epimerase | 2-Amino-4-hydroxy-6-(erythro-1,2,3-trihydroxypropyl)dihydropteridine triphosphate <=> dihydromonapterin-triphosphate | cytosol | 5.1.99. | LF82_0729 | -
DNTPPA: Dihydroneopterin triphosphate pyrophosphatase | H2O + 2-Amino-4-hydroxy-6-(erythro-1,2,3-trihydroxypropyl)dihydropteridine triphosphate => Dihydroneopterin monophosphate + Diphosphate + H+ | cytosol | 3.6.1.67 | LF82_1429 or LF82_1529 | -
DNMPPA: Dihydroneopterin monophosphate dephosphorylase | Dihydroneopterin monophosphate + H2O => Dihydroneopterin + Phosphate | cytosol | 3.6.1, 3.6.1.- | - | -
DHNPA2r: dihydroneopterin aldolase reversible | Dihydroneopterin <=> 6-hydroxymethyl dihydropterin + Glycolaldehyde | cytosol | 4.1.2.25 | LF82_0722 | -
HPPK2: 6-hydroxymethyl-dihydropterin pyrophosphokinase | 6-hydroxymethyl dihydropterin + ATP => AMP + H+ + 6-hydroxymethyl-dihydropterin pyrophosphate | cytosol | 2.7.6.3 | LF82_0726 | -
DHNPTE: Dihydroneopterin epimerase | Dihydroneopterin <=> Dihydromonapterin | cytosol | - | LF82_0722 | -
DHMPTR: Dihydromonapterin reductase | NADPH + Dihydromonapterin + H+ => Tetrahydromonapterin + NADP+ | cytosol | - | LF82_0727 | -
GTPCII2: GTP cyclohydrolase II (25drapp) | GTP + 3 H2O => Diphosphate + 2,5-Diamino-6-(ribosylamino)-4-(3H)-pyrimidinone 5'-phosphate + 2 H+ + Formate | cytosol | 3.5.4.25 | LF82_1877 | -
DHPPDA2: diaminohydroxyphosphoribosylaminopryrimidine deaminase (25drapp) | H2O + 2,5-Diamino-6-(ribosylamino)-4-(3H)-pyrimidinone 5'-phosphate + H+ => Ammonium + 5-Amino-6-(5'-phosphoribosylamino)uracil | cytosol | 3.5.4.26 | LF82_1880 | -
APRAUR: 5-amino-6-(5-phosphoribosylamino)uracil reductase | NADPH + H+ + 5-Amino-6-(5'-phosphoribosylamino)uracil => 5-Amino-6-(5'-phosphoribitylamino)uracil + NADP+ | cytosol | 1.1.1.193 | LF82_1880 | -
PMDPHT: pyrimidine phosphatase | H2O + 5-Amino-6-(5'-phosphoribitylamino)uracil => 4-(1-D-Ribitylamino)-5-aminouracil + Phosphate | cytosol | 3.1.3.-, 3.1.3.104 | - | -
GTPDPK: GTP diphosphokinase | GTP + ATP => AMP + H+ + Guanosine 3'-diphosphate 5'-triphosphate | cytosol | 2.7.6.5 | LF82_1845 | -
GDPTPDP: guanosine 3'-diphosphate 5'-triphosphate 3'-diphosphatase | H2O + Guanosine 3'-diphosphate 5'-triphosphate => GTP + Diphosphate | cytosol | 3.1.7.2 | LF82_2165 | -
GTPDPDP: guanosine-5'-triphosphate,3'-diphosphate diphosphatase | H2O + Guanosine 3'-diphosphate 5'-triphosphate => Guanosine 3',5'-bis(diphosphate) + Phosphate + H+ | cytosol | 3.6.1.11, 3.6.1.40 | LF82_0918 | -
HETZK: hydroxyethylthiazole kinase | 4-Methyl-5-(2-hydroxyethyl)-thiazole + ATP => 4-Methyl-5-(2-phosphoethyl)-thiazole + ADP + H+ | cytosol | 2.7.1.50 | LF82_2255 | -
HMPK1: hydroxymethylpyrimidine kinase (ATP) | 4-Amino-5-hydroxymethyl-2-methylpyrimidine + ATP => 4-Amino-2-methyl-5-phosphomethylpyrimidine + H+ + ADP | cytosol | 2.7.1.49 | LF82_2247 or LF82_1609 | -
ICHORS: isochorismate synthase | chorismate <=> Isochorismate | cytosol | 5.4.4.2 | LF82_1315 | -
ICHORT: isochorismatase | H2O + Isochorismate => Pyruvate + 2,3-Dihydro-2,3-dihydroxybenzoate | cytosol | 3.3.2.1 | LF82_0564 | -
ICHORSi: Isochorismate Synthase | chorismate => Isochorismate | cytosol | - | LF82_0565 | -
LIPATPT: Lipoate-ATP adenylate transferase | Lipoate + ATP => Diphosphate + lipoyl-AMP | cytosol | 2.7.7.63, 6.3.1.20 | LF82_1219 | -
LIPAMPL: Lipoyl-adenylate protein ligase | lipoyl-AMP => lipoate (protein bound) + AMP | cytosol | - | LF82_1219 | -
LIPOCT: Lipoyl(octanoyl) transferase | Octanoyl-ACP (n-C8:0ACP) + H+ => acyl carrier protein + octanoate (protein bound) | cytosol | - | LF82_1200 | -
MALCOAMT: Malonyl-CoA methyltransferase | Malonyl-CoA + S-Adenosyl-L-methionine => malonyl-CoA methyl ester + S-Adenosyl-L-homocysteine | cytosol | - | LF82_0235 | -
OGMEACPS: 3-Oxo-glutaryl-[ACP] methyl ester synthase | malonyl-CoA methyl ester + Malonyl-[acyl-carrier protein] + H+ => 3-Oxo-glutaryl-[acyl-carrier protein] methyl ester + CO2 + CoA | cytosol | - | LF82_0609 | -
OGMEACPR: 3-Oxo-glutaryl-[ACP] methyl ester reductase | 3-Oxo-glutaryl-[acyl-carrier protein] methyl ester + NADPH + H+ => 3-Hydroxyglutaryl-[acyl-carrier protein] methyl ester + NADP+ | cytosol | - | LF82_0608 | -
OGMEACPD: 3-Oxo-glutaryl-[ACP] methyl ester dehydratase | 3-Hydroxyglutaryl-[acyl-carrier protein] methyl ester => Enoylglutaryl-[acyl-carrier protein] methyl ester + H2O | cytosol | 4.2.1.59 | LF82_0612 | -
EGMEACPR: Enoylglutaryl-[ACP] methyl ester reductase | Enoylglutaryl-[acyl-carrier protein] methyl ester + H+ + NADPH => Glutaryl-[acyl-carrier protein] methyl ester + NADP+ | cytosol | 1.3.1.10 | LF82_0610 | -
OPMEACPS: 3-Oxo-pimeloyl-[ACP] methyl ester synthase | Malonyl-[acyl-carrier protein] + H+ + Glutaryl-[acyl-carrier protein] methyl ester => CO2 + 3-Oxo-pimeloyl-[acyl-carrier protein] methyl ester + acyl carrier protein | cytosol | - | LF82_0605 | -
OPMEACPR: 3-Oxo-pimeloyl-[ACP] methyl ester reductase | 3-Oxo-pimeloyl-[acyl-carrier protein] methyl ester + NADPH + H+ => 3-Hydroxypimeloyl-[acyl-carrier protein] methyl ester + NADP+ | cytosol | - | LF82_0608 | -
OPMEACPD: 3-Oxo-pimeloyl-[ACP] methyl ester dehydratase | 3-Hydroxypimeloyl-[acyl-carrier protein] methyl ester => Enoylpimeloyl-[acyl-carrier protein] methyl ester + H2O | cytosol | 4.2.1.59 | LF82_0612 | -
EPMEACPR: Enoylpimeloyl-[ACP] methyl ester reductase | NADPH + H+ + Enoylpimeloyl-[acyl-carrier protein] methyl ester => Pimeloyl-[acyl-carrier protein] methyl ester + NADP+ | cytosol | 1.3.1.10 | LF82_0610 | -
PMEACPE: Pimeloyl-[ACP] methyl ester esterase | H2O + Pimeloyl-[acyl-carrier protein] methyl ester => Pimeloyl-[acyl-carrier protein] + Methanol | cytosol | 3.1.1.85 | LF82_0238 | -
MOHMT: 3-methyl-2-oxobutanoate hydroxymethyltransferase | H2O + 5,10-Methylenetetrahydrofolate + 3-Methyl-2-oxobutanoate => 2-Dehydropantoate + 5,6,7,8-Tetrahydrofolate | cytosol | 2.1.2.11 | LF82_1592 | -
DPR: 2-dehydropantoate 2-reductase | NADPH + H+ + 2-Dehydropantoate => (R)-Pantoate + NADP+ | cytosol | 1.1.1.169 | LF82_1595 or LF82_1103 | -
NADDP: NAD diphosphatase | H2O + NAD+ => AMP + 2 H+ + NMN | cytosol | 3.6.1.22, 3.6.1.9 | LF82_1530 or LF82_1196 | -
NMNAT: nicotinamide-nucleotide adenylyltransferase | NMN + ATP + H+ => Diphosphate + NAD+ | cytosol | 2.7.7.1, 2.7.7.18 | LF82_1438 or LF82_1435 | -
NMNDA: nicotinamide-nucleotide amidase | H2O + NMN => Ammonium + Nicotinate D-ribonucleotide | cytosol | 3.5.1.42 | - | -
NMNN: NMN nucleosidase | H2O + NMN => alpha-D-Ribose 5-phosphate + Nicotinamide + H+ | cytosol | 3.2.2.14 | - | -
NNAM: nicotinamidase | H2O + Nicotinamide => Ammonium + Nicotinate | cytosol | 3.5.1.19 | LF82_1676 | -
NADK: NAD kinase | NAD+ + ATP => H+ + ADP + NADP+ | cytosol | 2.7.1.23 | LF82_1437 | -
NADN: NAD nucleosidase | NAD+ + H2O => Nicotinamide + H+ + ADPribose | cytosol | 3.2.2.5, 3.2.2.6, 3.5.1.- | - | -
NADPPPS: NADP phosphatase | H2O + NADP+ => NAD+ + Phosphate | cytosol | 3.1.3.-, 3.1.3.1, 3.1.3.2 | - | -
NADS1: NAD synthase (nh3) | Ammonium + Deamino-NAD+ + ATP => AMP + Diphosphate + NAD+ + H+ | cytosol | 6.3.1.5, 6.3.5.1 | LF82_1436 | -
OCTNLL: Octanoate non-lipoylated apo domain ligase | octanoate (n-C8:0) + H+ + ATP => AMP + Diphosphate + octanoate (protein bound) | cytosol | - | LF82_1219 | -
TMK: thiamine kinase | Thiamin + ATP => Thiamin monophosphate + H+ + ADP | cytosol | 2.7.1.89 | LF82_2253 | -
TYRL: tyrosine lyase | NADPH + L-Tyrosine + S-Adenosyl-L-methionine => 5'-Deoxyadenosine + H+ + L-Methionine + dehydroglycine + p-Cresol + NADP+ | cytosol | 4.1.99.19 | LF82_2250 | -
BSORx: Biotin sulfoxide reductase | H+ + NADH + d-biotin d-sulfoxide => Biotin + H2O + NAD+ | cytosol | - | LF82_0240 | -
NMNR: nmn hydrolysis | H2O + NMN => N-Ribosylnicotinamide + Phosphate | extracellular space | 3.1.3.-, 3.1.3.5 | LF82_2179 | -
RNMK: ribosylnicotinamide kinase | N-Ribosylnicotinamide + ATP => NMN + ADP + H+ | cytosol | 2.7.1.22 | LF82_1438 | -
BSORy: Biotin sulfoxide reductase | NADPH + H+ + d-biotin d-sulfoxide => Biotin + H2O + NADP+ | cytosol | 1.-.-.- | LF82_0240 | -